E. coli iJR904 (bioasp/meneco-pp): Exchange and demand reactions
Organism: an organism or community that the file does not name
151 reactions.

Boundary reactions, cytosol, leaves the system: P-Cresol; Aminoacetaldehyde; Oxamate.

Boundary reactions, extraorganism, both ways: (R)-Propane-1,2-diol; (S)-Propane-1,2-diol; 1,4-alpha-D-glucan; 2',3'-Cyclic AMP; 2',3'-Cyclic GMP; 2',3'-Cyclic UMP; 2,3-diaminopropionate; 3,4-Dihydroxyphenylacetaldehyde; 3 AMP C10H12N5O7P; 3 CMP C9H12N3O8P; Guanosine 3 phosphate C10H12N5O8P; 3-hydroxycinnamic acid; 3 UMP C9H11N2O9P; 5-Dehydro-D-gluconate; 5-Methylthio-D-ribose; L-alanine-D-glutamate; L-alanine-D-glutamate-meso-2,6-diaminoheptanedioate; L-alanine-D-glutamate-meso-2,6-diaminoheptanedioate-D-alanine; L-alanine-L-glutamate; N-Acetyl-D-galactosamine 1-phosphate; N-Acetylmuramate; 4-Amino-4-deoxy-L-arabinose modified core oligosaccharide lipid A; O-Acetyl-L-serine; Silver; ala-B; ala-D; ala-L; all-D; N-Acetyl-D-glucosamine(anhydrous)N-Acetylmuramic acid; Aerobactin minus Fe3; arbtn-fe3; arg-L; ascb-L; asn-L; asp-L; Chloramphenicol; Core oligosaccharide lipid A; Core oligosaccharide lipid A diphosphate; Coprogen; cpgn-un; crn-D; Cu+; Hydrogen cyanide; cys-D; cys-L; DAMP C10H12N5O6P; Decanoate (n-C10:0); DCMP C9H12N3O7P; Dihydroxyacetone; DIMP C10H12N4O7P; Doxorubicin; DUMP C9H11N2O8P; Phosphoethanolamine KDO(2)-lipid (A); Enterochelin; D-Fructose 6-phosphate; Fe(III)dicitrate; Ferric 2,3-dihydroxybenzoylserine; Fe(III)hydroxamate; fe3hox-un; fecrm-un; Fe-enterobactin; Generic ferrioxamine-Fe-III; feoxam-un; Fructoselysine; fuc-L; Fusidic acid; D-Glucose 1-phosphate; Sn-Glycero-3-phosphocholine; Glycerophosphoglycerol; Sn-Glycero-3-phospho-1-inositol; Glycerophosphoserine; gal-bD; galct-D; galctn-D; galctn-L; D-Glucosamine 6-phosphate; GDP C10H12N5O11P2; D-Glucuronate 1-phosphate; gln-L; glu-L; D-Glyceraldehyde; (R)-Glycerate; Glycerol 2-phosphate; Hepta-acylated core oligosaccharide lipid A (E. coli); Hexadecenoate (n-C16:1); hom-L; Hexanoate (n-C6:0); idon-L; ile-L; IMP C10H11N4O8P; KDO(2)-lipid IV(A); lac-D; lac-L; leu-L; KDO(2)-lipid (A); Lipoate; lys-L; lyx-L; mal-D; mal-L; Maltopentaose; Maltotetraose; 2(alpha-D-Mannosyl)-D-glycerate; met-D; met-L; metsox-R-L; Minocycline; Myo-Inositol hexakisphosphate; S-Methyl-L-methionine; Novobiocin; (O16 antigen)x4 core oligosaccharide lipid A; Superoxide anion; Octanoate (n-C8:0); Phenylacetaldehyde; phe-L; (R)-Pantothenate; pro-L; L-Prolinylglycine; Psicoselysine; pser-L; Quinate; Alpha-D-Ribose 5-phosphate; Rifampin; sbt-D; ser-D; ser-L; Selenite; Sulfur dioxide; tartr-D; tartr-L; Thiocyanate; thr-L; trp-L; Tetradecenoate (n-C14:1); Tetracycline; Tungstate; tyr-L; Phosphotyrosine; UDP-N-acetyl-D-glucosamine; UDP-N-acetyl-D-galactosamine; UDPglucose; UDPgalactose; UDP-D-glucuronate; UMP C9H11N2O9P; val-L; Xanthosine 5'-phosphate; xyl-D; xylu-L.